1120943.3 (emmamglass/ProbioticsAndWomensHealth): Fluorobenzoate degradation
Organism: Actinomyces gerencseriae DSM 6844
7 reactions and 3 genes.
The model file names no subsystems; reactions are grouped by the subsystem or pathway that their identifiers have in BiGG, VMH, KEGG or MetaCyc, so a group may be only a fragment of its pathway.
Gene identifiers with a prefix, such as tbd:Tbd_2269, appear to be sequence matches in KEGG and can belong to other species.

1. 5-fluoromuconolactone lactonohydrolase, EC 3.1.1.45
   5-Fluoromuconolactone + H2O <=> F- + 2 H+ + Maleylacetate  (cytosol)
   Genes: tbd:Tbd_2269 or bop:AXW83_24190

2. 4-fluoromuconolactone lactonohydrolase, EC 3.1.1.45
   4-Fluoromuconolactone + H2O <=> 2 H+ + F- + Maleylacetate  (cytosol)
   Genes: tbd:Tbd_2269 or bop:AXW83_24190

3. 4-fluorobenzoate,NADH:oxygen oxidoreductase (1,2-hydroxylating), EC 1.14.12.10
   4-Fluorobenzoate + NADH + O2 + H+ <=> 4-Fluorocyclohexadiene-cis,cis-1,2-diol-1-carboxylate + NAD  (cytosol)
   Genes: bcai:K788_0004290

4. 2-fluorobenzoate,NADH:oxygen oxidoreductase (1,2-hydroxylating), EC 1.14.12.10
   2-Fluorobenzoate + NADH + O2 + H+ <=> 2-Fluorocyclohexadiene-cis,cis-1,2-diol-1-carboxylate + NAD  (cytosol)
   Genes: bcai:K788_0004290

5. 3-fluorobenzoate,NADH:oxygen oxidoreductase (1,2-hydroxylating), EC 1.14.12.10
   3-Fluorobenzoate + NADH + O2 + H+ <=> 3-Fluorocyclohexadiene-cis,cis-1,2-diol-1-carboxylate + NAD  (cytosol)
   Genes: bcai:K788_0004290

6. 2-fluorobenzoate,NADH:oxygen oxidoreductase (1,2-hydroxylating), EC 1.14.12.10
   NADH + O2 + H+ + 2-Fluorobenzoate <=> 6-Fluorocyclohexadiene-cis,cis-1,2-diol-1-carboxylate + NAD  (cytosol)
   Genes: bcai:K788_0004290

7. 3-fluorobenzoate,NADH:oxygen oxidoreductase (1,2-hydroxylating), EC 1.14.12.10
   NADH + O2 + H+ + 3-Fluorobenzoate <=> 5-Fluorocyclohexadiene-cis,cis-1,2-diol-1-carboxylate + NAD  (cytosol)
   Genes: bcai:K788_0004290

Genes: tbd:Tbd_2269, bop:AXW83_24190, bcai:K788_0004290